Alanine, aspartate and glutamate metabolism in an organism or community that the file does not name
Subsystem of Bifidobacterium_18 (cgj-tang/MAMBO_MCMC_run), a genome-scale metabolic model of an organism or community that the file does not name. It holds 12 reactions and 20 genes.
The model file names no subsystems; reactions are grouped by the subsystem or pathway that their identifiers have in BiGG, VMH, KEGG or MetaCyc, so a group may be only a fragment of its pathway.

reaction | equation | compartment | EC | gene rule | PMID
N-(L-Argininosuccinate) arginie-lyase | L-Argininosuccinate ⇌ L-Arginine + Fumarate | cytosol_0 | 4.3.2.1 | kb|g.3517.peg.676 | -
L-Aspartate ammonia-lyase | L-Aspartate ⇌ NH3 + Fumarate | cytosol_0 | 3.5.1.38, 4.3.1.1 | kb|g.3517.peg.1653 | -
L-Glutamate:ammonia ligase (ADP-forming) | ATP + NH3 + L-Glutamate → ADP + Phosphate + L-Glutamine + H+ | cytosol_0 | 6.3.1.2 | (kb|g.3517.peg.164) or (kb|g.3517.peg.895) | -
L-Glutamine:D-fructose-6-phosphate aminotransferase (hexose | L-Glutamine + D-fructose-6-phosphate ⇌ L-Glutamate + D-Glucosamine phosphate | cytosol_0 | 2.6.1.16 | kb|g.3517.peg.2222 | -
L-Glutamate 1-carboxy-lyase | L-Glutamate + H+ → CO2 + GABA | cytosol_0 | 4.1.1.15 | kb|g.3517.peg.208 | -
4-Aminobutanoate:2-oxoglutarate aminotransferase | 2-Oxoglutarate + GABA ⇌ L-Glutamate + 4-Oxobutanoate | cytosol_0 | 2.6.1.19 | kb|g.3517.peg.2130 | -
L-Aspartate:2-oxoglutarate aminotransferase | 2-Oxoglutarate + L-Aspartate ⇌ L-Glutamate + Oxaloacetate | cytosol_0 | 2.6.1.1 | (kb|g.3517.peg.1416) or (kb|g.3517.peg.614) or (kb|g.3517.peg.1565) or (kb|g.3517.peg.1239) or (kb|g.3517.peg.1702) or (kb|g.3517.peg.303) or (kb|g.3517.peg.1474) | -
L-Glutamate:NADP+ oxidoreductase (transaminating) | NADP + 2 L-Glutamate ⇌ NADPH + 2-Oxoglutarate + L-Glutamine + H+ | cytosol_0 | 1.4.1.13 | (kb|g.3517.peg.97) and (kb|g.3517.peg.960) | -
L-Glutamate:NADP+ oxidoreductase (deaminating) | H2O + NADP + L-Glutamate ⇌ NADPH + NH3 + 2-Oxoglutarate + H+ | cytosol_0 | 1.4.1.3, 1.4.1.4 | kb|g.3517.peg.1324 | -
L-aspartate:L-glutamine amido-ligase (AMP-forming) | H2O + ATP + L-Aspartate + L-Glutamine → PPi + AMP + L-Glutamate + L-Asparagine | cytosol_0 | 6.3.5.4 | kb|g.3517.peg.94 | -
L-Asparagine amidohydrolase | H2O + L-Asparagine → NH3 + L-Aspartate | cytosol_0 | 3.5.1.1, 3.5.1.38 | kb|g.3517.peg.1316 | -
L-Citrulline:L-aspartate ligase (AMP-forming) | ATP + L-Aspartate + Citrulline ⇌ PPi + AMP + L-Argininosuccinate | cytosol_0 | 6.3.4.5 | kb|g.3517.peg.743 | -

Genes: kb|g.3517.peg.676, kb|g.3517.peg.164, kb|g.3517.peg.895, kb|g.3517.peg.208, kb|g.3517.peg.2222, kb|g.3517.peg.1416, kb|g.3517.peg.614, kb|g.3517.peg.1565, kb|g.3517.peg.1239, kb|g.3517.peg.1702, kb|g.3517.peg.303, kb|g.3517.peg.1474, kb|g.3517.peg.743, kb|g.3517.peg.97, kb|g.3517.peg.960, kb|g.3517.peg.1324, kb|g.3517.peg.2130, kb|g.3517.peg.1653, kb|g.3517.peg.94, kb|g.3517.peg.1316